E. coli iJR904 (bioasp/meneco): Cofactor and Prosthetic Group Biosynthesis
Organism: Escherichia coli str. K-12 substr. MG1655
122 reactions and 110 genes.

- Oxidized glutathione + H+ + NADPH ⇌ 2 Reduced glutathione + NADP+ in the cytosol. glutathione oxidoreductase (EC 1.8.1.7), encoded by gor.
- L-Aspartate + Ubiquinone-8 → Iminoaspartate + Ubiquinol-8 in the cytosol. L-aspartate oxidase, encoded by nadB.
- Dihydroxyacetone phosphate + Iminoaspartate → H+ + 2 H2O + Phosphate + Quinolinate in the cytosol. quinolinate synthase (EC 2.5.1.72), encoded by nadA.
- 2 H+ + 5-Phospho-alpha-D-ribose 1-diphosphate + Quinolinate → CO2 + Nicotinate D-ribonucleotide + Diphosphate in the cytosol. nicotinate-nucleotide diphosphorylase (carboxylating) (EC 2.4.2.19), encoded by nadC.
- 5,6-Dimethylbenzimidazole + Nicotinate D-ribonucleotide → N1-(5-Phospho-alpha-D-ribosyl)-5,6-dimethylbenzimidazole + H+ + Nicotinate in the cytosol. Nicotinate-nucleotide dimethylbenzimidazole phosphoribosyltransferase (EC 2.4.2.21), encoded by cobT.
- N1-(5-Phospho-alpha-D-ribosyl)-5,6-dimethylbenzimidazole + H2O → Phosphate + N1-(alpha-D-ribosyl)-5,6-dimethylbenzimidazole in the cytosol. alpha-ribazole 5-phosphate phosphatase (EC 3.1.3.73), encoded by cobC.
- Adenosine-GDP-cobinamide + N1-(alpha-D-ribosyl)-5,6-dimethylbenzimidazole → Adenosylcobalamin + GMP + H+ in the cytosol. Adenosylcobalamin 5'-phosphate synthase (EC 2.7.8.26), encoded by cobS.
- ATP + H2O + Nicotinate + 5-Phospho-alpha-D-ribose 1-diphosphate → ADP + Nicotinate D-ribonucleotide + Phosphate + Diphosphate in the cytosol. nicotinic acid mononucleotide pyrophosphorylase (EC 2.4.2.11), encoded by pncB.
- ATP + H+ + Nicotinate D-ribonucleotide → Deamino-NAD+ + Diphosphate in the cytosol. nicotinate-nucleotide adenylyltransferase (EC 2.7.7.18), encoded by nadD.
- ATP + Deamino-NAD+ + Ammonium → AMP + H+ + NAD+ + Diphosphate in the cytosol. NAD synthase (nh3) (EC 6.3.1.5), encoded by nadE.
- ATP + Pyridoxine → ADP + H+ + Pyridoxine 5'-phosphate in the cytosol. pyridoxine kinase (EC 2.7.1.35), encoded by pdxK.
- O2 + Pyridoxine 5'-phosphate ⇌ Hydrogen peroxide + Pyridoxal 5'-phosphate in the cytosol. pyridoxine 5'-phosphate oxidase (EC 1.4.3.5), encoded by pdxH.
- L-Alanine + Pyridoxal 5'-phosphate → Pyridoxamine 5'-phosphate + Pyruvate in the cytosol. alanine transaminase, encoded by glyA.
- H2O + O2 + Pyridoxamine 5'-phosphate → Hydrogen peroxide + Ammonium + Pyridoxal 5'-phosphate in the cytosol. pyridoxamine 5'-phosphate oxidase (EC 1.4.3.5), encoded by pdxH.
- D-Alanine + Pyridoxal 5'-phosphate → Pyridoxamine 5'-phosphate + Pyruvate in the cytosol. D-alanine transaminase, encoded by glyA.
- H2O + Pyridoxamine 5'-phosphate → Phosphate + Pyridoxamine in the cytosol. hypothetical enyme (EC 3.1.3.74), no gene assigned.
- ATP + Pyridoxamine → ADP + H+ + Pyridoxamine 5'-phosphate in the cytosol. pyridoxamine kinase (EC 2.7.1.35), encoded by pdxK.
- H2O + Pyridoxal 5'-phosphate → Phosphate + Pyridoxal in the cytosol. Pyridoxal 5-phosphate phosphatase (EC 3.1.3.74), no gene assigned.
- ATP + Pyridoxal → ADP + H+ + Pyridoxal 5'-phosphate in the cytosol. pyridoxal kinase (EC 2.7.1.35), encoded by (pdxY) or (pdxK).
- L-Aspartate + Fumarate → Iminoaspartate + Succinate in the cytosol. L-aspartate oxidase (EC 1.5.99), encoded by nadB.
- chorismate → 4-Hydroxybenzoate + Pyruvate in the cytosol. Chorismate pyruvate lyase (EC 4.1.3.40), encoded by ubiC.
- 4-Hydroxybenzoate + all-trans-Octaprenyl diphosphate → 3-Octaprenyl-4-hydroxybenzoate + Diphosphate in the cytosol. Hydroxybenzoate octaprenyltransferase (EC 2.5.1.39), encoded by ubiA.
- 3-Octaprenyl-4-hydroxybenzoate + H+ → 2-Octaprenylphenol + CO2 in the cytosol. Octaprenyl-hydroxybenzoate decarboxylase (EC 4.1.1.98), encoded by (ubiD) or (ubiX).
- 2-Octaprenylphenol + 0.5 O2 → 2-Octaprenyl-6-hydroxyphenol in the cytosol. _2-Octaprenylphenol hydroxylase, encoded by ubiB.
- 2-Octaprenyl-6-hydroxyphenol + S-Adenosyl-L-methionine → 2-Octaprenyl-6-methoxyphenol + S-Adenosyl-L-homocysteine + H+ in the cytosol. _2-octaprenyl-6-hydroxyphenol methylase (EC 2.1.1.222), encoded by ubiG.
- d-biotin d-sulfoxide + H+ + NADPH → Biotin + H2O + NADP+ in the cytosol. Biotin sulfoxide reductase (EC 1.-.-.-), encoded by bisC.
- L-Cysteine + Dethiobiotin ⇌ L-Alanine + Biotin + 2 H+ in the cytosol. biotin synthase (ala-L producing), encoded by bioB.
- L-Alanine + H+ + Pimeloyl-CoA ⇌ 8-Amino-7-oxononanoate + CO2 + CoA in the cytosol. _8-amino-7-oxononanoate synthase (EC 2.3.1.47), encoded by bioF.
- 8-Amino-7-oxononanoate + S-Adenosyl-L-methionine ⇌ S-Adenosyl-4-methylthio-2-oxobutanoate + 7,8-Diaminononanoate in the cytosol. adenosylmethionine-8-amino-7-oxononanoate transaminase (EC 2.6.1.62), encoded by bioA.
- ATP + CO2 + 7,8-Diaminononanoate ⇌ ADP + Dethiobiotin + 3 H+ + Phosphate in the cytosol. dethiobiotin synthase (EC 6.3.3.3), encoded by bioD.
- chorismate + L-Glutamine → 4-amino-4-deoxychorismate + L-Glutamate in the cytosol. _4-amino-4-deoxychorismate synthase (EC 2.6.1.85), encoded by (pabA) and (pabB).
- 4-amino-4-deoxychorismate → 4-Aminobenzoate + H+ + Pyruvate in the cytosol. _4-aminobenzoate synthase (EC 4.1.3.38), encoded by pabC.
- 4-Aminobenzoate + 6-hydroxymethyl-dihydropterin pyrophosphate → Dihydropteroate + H+ + Diphosphate in the cytosol. dihydropteroate synthase (EC 2.5.1.15), encoded by folP.
- ATP + Dihydropteroate + L-Glutamate → ADP + 7,8-Dihydrofolate + Phosphate in the cytosol. dihydrofolate synthase (EC 6.3.2.12), encoded by folC.
- 7,8-Dihydrofolate + H+ + NADPH ⇌ NADP+ + 5,6,7,8-Tetrahydrofolate in the cytosol. dihydrofolate reductase (EC 1.5.1.3), encoded by folA.
- ATP + L-Cysteine + L-Glutamate → ADP + gamma-L-Glutamyl-L-cysteine + H+ + Phosphate in the cytosol. gamma-glutamylcysteine synthetase (EC 6.3.2.2), encoded by gshA.
- ATP + gamma-L-Glutamyl-L-cysteine + Glycine → ADP + Reduced glutathione + H+ + Phosphate in the cytosol. glutathione synthetase (EC 6.3.2.3), encoded by gshB.
- ATP + L-Glutamate + tRNA (Glu) → AMP + L-Glutamyl-tRNA(Glu) + Diphosphate in the cytosol. Glutamyl-tRNA synthetase (EC 6.1.1.17), encoded by gltX.
- L-Glutamyl-tRNA(Glu) + H+ + NADPH → L-Glutamate 1-semialdehyde + NADP+ + tRNA (Glu) in the cytosol. glutamyl-tRNA reductase (EC 1.2.1.70), encoded by hemA.
- L-Glutamate 1-semialdehyde → 5-Amino-4-oxopentanoate in the cytosol. glutamate-1-semialdehyde aminotransferase (EC 5.4.3.8), encoded by hemL.
- 2 5-Amino-4-oxopentanoate → H+ + 2 H2O + Porphobilinogen in the cytosol. porphobilinogen synthase (EC 4.2.1.24), encoded by hemB.
- H2O + 4 Porphobilinogen → Hydroxymethylbilane + 4 Ammonium in the cytosol. hydroxymethylbilane synthase (EC 4.3.1.8), encoded by hemC.
- Hydroxymethylbilane → H2O + Uroporphyrinogen III in the cytosol. uroporphyrinogen-III synthase (EC 4.2.1.75), encoded by hemD.
- 4 H+ + Uroporphyrinogen III → 4 CO2 + Coproporphyrinogen III in the cytosol. uroporphyrinogen decarboxylase (uroporphyrinogen III) (EC 4.1.1.37), encoded by hemE.
- Coproporphyrinogen III + 2 H+ + O2 → 2 CO2 + 2 H2O + Protoporphyrinogen IX in the cytosol. coproporphyrinogen oxidase (O2 required) (EC 1.3.3.3), encoded by hemF.
- 1.5 O2 + Protoporphyrinogen IX → 3 H2O + Protoporphyrin in the cytosol. protoporphyrinogen oxidase (aerobic) (EC 1.3.3.4), encoded by hemG.
- Fe2+ + Protoporphyrin → 2 H+ + Protoheme in the cytosol. Ferrochelatase (EC 4.99.1.1), encoded by hemH.
- Farnesyl diphosphate + H2O + Protoheme → Heme O + Diphosphate in the cytosol. Heme O synthase (EC 2.5.1.-), encoded by cyoE.
- 2 S-Adenosyl-L-methionine + Uroporphyrinogen III → 2 S-Adenosyl-L-homocysteine + dihydrosirohydrochlorin + H+ in the cytosol. uroporphyrinogen methyltransferase (EC 2.1.1.107), encoded by (hemX) or (cysG).
- dihydrosirohydrochlorin + NAD+ → H+ + NADH + sirohydrochlorin in the cytosol. sirohydrochlorin dehydrogenase (NAD) (EC 1.3.1.76), encoded by cysG.
- Fe2+ + sirohydrochlorin → 3 H+ + Siroheme in the cytosol. sirohydrochlorin ferrochelatase (EC 4.99.1.4), encoded by cysG.
- L-Glutamate + 2-Oxo-3-hydroxy-4-phosphobutanoate ⇌ 2-Oxoglutarate + O-Phospho-4-hydroxy-L-threonine in the cytosol. O-Phospho-4-hydroxy-L-threonine:2-oxoglutarate aminotransferase (EC 2.6.1.52), encoded by serC.
- 2-Oxoglutarate + H+ + Thiamine diphosphate → CO2 + Succinate semialdehyde-thiamin diphosphate anion in the cytosol. _2-oxoglutarate decarboxylase (EC 4.1.1.71), encoded by menD.
- Isochorismate + Succinate semialdehyde-thiamin diphosphate anion → 2-Succinyl-6-hydroxy-2,4-cyclohexadiene-1-carboxylate + Pyruvate + Thiamine diphosphate in the cytosol. _2-succinyl-6-hydroxy-2,4-cyclohexadiene 1-carboxylate synthase, encoded by menD.
- 2-Succinyl-6-hydroxy-2,4-cyclohexadiene-1-carboxylate → H2O + o-Succinylbenzoate in the cytosol. O-succinylbenzoate-CoA synthase (EC 4.2.1.113), encoded by menC.
- ATP + CoA + o-Succinylbenzoate → AMP + Diphosphate + O-Succinylbenzoyl-CoA in the cytosol. o-succinylbenzoate-CoA ligase (EC 6.2.1.26), encoded by menE.
- O-Succinylbenzoyl-CoA → CoA + 1,4-Dihydroxy-2-naphthoate in the cytosol. naphthoate synthase (EC 4.1.3.36), encoded by menB.
- 1,4-Dihydroxy-2-naphthoate + all-trans-Octaprenyl diphosphate → 2-Demethylmenaquinone 8 + CO2 + H+ + Diphosphate in the cytosol. _1,4-dihydroxy-2-naphthoate octaprenyltransferase, encoded by menA.
- 2-Demethylmenaquinone 8 + S-Adenosyl-L-methionine → S-Adenosyl-L-homocysteine + H+ + Menaquinone 8 in the cytosol. S-adenosylmethione:2-demethylmenaquinone methyltransferase, encoded by rraA.
- ATP + Thiamin monophosphate ⇌ ADP + Thiamine diphosphate in the cytosol. thiamine-phosphate kinase (EC 2.7.4.16), encoded by thiL.
- H2O + O-Phospho-4-hydroxy-L-threonine → 4-Hydroxy-L-threonine + Phosphate in the cytosol. _4-Hydroxy-L-threonine synthase (EC 4.2.3, 4.2.3.1), encoded by thrC.
- 1-deoxy-D-xylulose 5-phosphate + NAD+ + O-Phospho-4-hydroxy-L-threonine → CO2 + H+ + 2 H2O + NADH + Pyridoxine 5'-phosphate + Phosphate in the cytosol. Pyridoxine 5'-phosphate synthase, encoded by pdxJ and pdxA.
- L-Aspartate + H+ → beta-Alanine + CO2 in the cytosol. aspartate 1-decarboxylase (EC 4.1.1.11), encoded by panD.
- beta-Alanine + ATP + (R)-Pantoate → AMP + H+ + (R)-Pantothenate + Diphosphate in the cytosol. pantothenate synthase (EC 6.3.2.1), encoded by panC.
- ATP + (R)-Pantothenate → D-4'-Phosphopantothenate + ADP + H+ in the cytosol. pantothenate kinase (EC 2.7.1.33), encoded by coaA.
- D-4'-Phosphopantothenate + CTP + L-Cysteine → N-((R)-4-Phosphopantothenoyl)-L-cysteine + CMP + H+ + Diphosphate in the cytosol. phosphopantothenate-cysteine ligase (EC 6.3.2.5), no gene assigned.
- 3-Methyl-2-oxobutanoate + H2O + 5,10-Methylenetetrahydrofolate → 2-Dehydropantoate + 5,6,7,8-Tetrahydrofolate in the cytosol. _3-methyl-2-oxobutanoate hydroxymethyltransferase (EC 2.1.2.11), encoded by panB.
- 2-Dehydropantoate + H+ + NADPH → NADP+ + (R)-Pantoate in the cytosol. _2-dehydropantoate 2-reductase (EC 1.1.1.169), encoded by (panE) or (ilvC).
- Adenosyl cobinamide + ATP → Adenosyl cobinamide phosphate + ADP + H+ in the cytosol. Adenosyl cobinamide kinase (EC 2.7.1.156), encoded by cobU.
- Adenosyl cobinamide phosphate + GTP + H+ → Adenosine-GDP-cobinamide + Diphosphate in the cytosol. Adenosyl cobinamide phosphate guanyltransferase (EC 2.7.7.62), encoded by cobU.
- 5-Amino-6-(5'-phosphoribosylamino)uracil + H+ + NADPH → 5-Amino-6-(5'-phosphoribitylamino)uracil + NADP+ in the cytosol. _5-amino-6-(5-phosphoribosylamino)uracil reductase (EC 1.1.1.193), encoded by ribD.
- 5-Amino-6-(5'-phosphoribitylamino)uracil + H2O → 4-(1-D-Ribitylamino)-5-aminouracil + Phosphate in the cytosol. pyrimidine phosphatase (EC 3.1.3.-, 3.1.3.104), no gene assigned.
- 4-(1-D-Ribitylamino)-5-aminouracil + 3,4-dihydroxy-2-butanone 4-phosphate → 6,7-Dimethyl-8-(1-D-ribityl)lumazine + 2 H2O + Phosphate in the cytosol. riboflavin synthase (EC 2.5.1.9), encoded by ribC.
- 2 6,7-Dimethyl-8-(1-D-ribityl)lumazine → 4-(1-D-Ribitylamino)-5-aminouracil + Riboflavin in the cytosol. riboflavin synthase (EC 2.5.1.9), encoded by ribE.
- ATP + Riboflavin → ADP + FMN + H+ in the cytosol. riboflavin kinase (EC 2.7.1.26), encoded by ribF.
- ATP + FMN + H+ → FAD + Diphosphate in the cytosol. FMN adenylyltransferase (EC 2.7.7.2), encoded by ribF.
- H2O + NAD+ → AMP + 2 H+ + NMN in the cytosol. NAD diphosphatase (EC 3.6.1.22), encoded by ligA.
- H2O + NMN → H+ + Nicotinamide + alpha-D-Ribose 5-phosphate in the cytosol. NMN nucleosidase (EC 3.2.2.14), no gene assigned.
- H2O + Nicotinamide → Nicotinate + Ammonium in the cytosol. nicotinamidase (EC 3.5.1.19), encoded by pncA.
- H2O + NMN → Ammonium + Nicotinate D-ribonucleotide in the cytosol. nicotinamide-nucleotide amidase (EC 3.5.1.42), no gene assigned.
- H2O + NAD+ → AMP + 2 H+ + NMN in the extraorganism. NAD diphosphatase (extracellular) (EC 3.6.1.22), no gene assigned.
- 4-Methyl-5-(2-hydroxyethyl)-thiazole + ATP → 4-Methyl-5-(2-phosphoethyl)-thiazole + ADP + H+ in the cytosol. hydroxyethylthiazole kinase (EC 2.7.1.50), encoded by thiM.
- 2-Methyl-4-amino-5-hydroxymethylpyrimidine diphosphate + 4-Methyl-5-(2-phosphoethyl)-thiazole + H+ → Diphosphate + Thiamin monophosphate in the cytosol. thiamine-phosphate diphosphorylase (EC 2.5.1.3), encoded by thiE.
- ATP + Thiamin ⇌ ADP + H+ + Thiamin monophosphate in the cytosol. thiamine kinase (EC 2.7.1.89), no gene assigned.
- chorismate → Isochorismate in the cytosol. Isochorismate Synthase, encoded by (menF) or (entC).
- H2O + Isochorismate → 2,3-Dihydro-2,3-dihydroxybenzoate + Pyruvate in the cytosol. isochorismatase (EC 3.3.2.1), encoded by entB.
- 2,3-Dihydro-2,3-dihydroxybenzoate + NAD+ ⇌ 2,3-Dihydroxybenzoate + H+ + NADH in the cytosol. _2,3-dihydro-2,3-dihydroxybenzoate dehydrogenase (EC 1.3.1.28), encoded by entA.
- 2,3-Dihydroxybenzoate + ATP ⇌ (2,3-Dihydroxybenzoyl)adenylate + Diphosphate in the cytosol. _2,3-dihydroxybenzoate adenylate synthase (EC 2.7.7.58), encoded by entE.
- 3 (2,3-Dihydroxybenzoyl)adenylate + 3 L-seryl-AMP → 6 AMP + Enterochelin + 6 H+ in the cytosol. enterochelin synthase, encoded by entD.
- 5-amino-1-(5-phospho-D-ribosyl)imidazole + H2O → 4-Amino-2-methyl-5-phosphomethylpyrimidine + 2 Formate + 4 H+ in the cytosol. _4-amino-2-methyl-5-phosphomethylpyrimidine synthetase, encoded by thiC.
- 4-Amino-2-methyl-5-phosphomethylpyrimidine + ATP → 2-Methyl-4-amino-5-hydroxymethylpyrimidine diphosphate + ADP in the cytosol. phosphomethylpyrimidine kinase (EC 2.7.4.7), encoded by thiD.
- 4-Amino-5-hydroxymethyl-2-methylpyrimidine + ATP → 4-Amino-2-methyl-5-phosphomethylpyrimidine + ADP + H+ in the cytosol. hydroxymethylpyrimidine kinase (ATP) (EC 2.7.1.49), encoded by (thiD) or (pdxK).
- ATP + NAD+ → ADP + H+ + NADP+ in the cytosol. NAD kinase (EC 2.7.1.23), encoded by nadK.
- D-Erythrose 4-phosphate + H2O + NAD+ ⇌ 4-Phospho-D-erythronate + 2 H+ + NADH in the cytosol. Erythrose 4-phosphate dehydrogenase (EC 1.2.1.72), encoded by epd.
- 4-Phospho-D-erythronate + NAD+ ⇌ H+ + NADH + 2-Oxo-3-hydroxy-4-phosphobutanoate in the cytosol. Erythronate 4-phosphate (4per) dehydrogenase (EC 1.1.1.290), encoded by pdxB.
- H2O + NADP+ → NAD+ + Phosphate in the cytosol. NADP phosphatase (EC 3.1.3.-, 3.1.3.1, 3.1.3.2), no gene assigned.
- GTP + 3 H2O → 2,5-Diamino-6-(ribosylamino)-4-(3H)-pyrimidinone 5'-phosphate + Formate + 2 H+ + Diphosphate in the cytosol. GTP cyclohydrolase II (25drapp) (EC 3.5.4.25), encoded by ribA.
- apoprotein + CoA → acyl carrier protein + H+ + Adenosine 3',5'-bisphosphate in the cytosol. acyl-carrier protein synthase (EC 2.7.8.7), encoded by acpS.
- ATP + H+ + L-Serine ⇌ Diphosphate + L-seryl-AMP in the cytosol. (L-seryl)adenylate synthase, encoded by entF.
- 2-Octaprenyl-6-methoxy-1,4-benzoquinol + S-Adenosyl-L-methionine → 2-Octaprenyl-3-methyl-6-methoxy- 1,4-benzoquinol + S-Adenosyl-L-homocysteine + H+ in the cytosol. _2-Octaprenyl-6-methoxy-benzoquinol methylase (EC 2.1.1.201), encoded by ubiE.
- 2-Octaprenyl-3-methyl-6-methoxy- 1,4-benzoquinol + 0.5 O2 → 2-Octaprenyl-3-methyl-5-hydroxy-6-methoxy-1,4-benzoquinol in the cytosol. _2-Octaprenyl-3-methyl-6-methoxy-1,4-benzoquinol hydroxylase, encoded by ubiF.
- 2-Octaprenyl-3-methyl-5-hydroxy-6-methoxy-1,4-benzoquinol + S-Adenosyl-L-methionine → S-Adenosyl-L-homocysteine + H+ + Ubiquinol-8 in the cytosol. _3-Dimethylubiquinonol 3-methyltransferase (EC 2.1.1.64), encoded by ubiG.
- D-Ribulose 5-phosphate → 3,4-dihydroxy-2-butanone 4-phosphate + Formate + H+ in the cytosol. _3,4-Dihydroxy-2-butanone-4-phosphate synthase (EC 4.1.99.12), encoded by ribB.
- 2-Amino-4-hydroxy-6-(erythro-1,2,3-trihydroxypropyl)dihydropteridine triphosphate + H2O → Dihydroneopterin monophosphate + H+ + Diphosphate in the cytosol. Dihydroneopterin triphosphate pyrophosphatase (EC 3.6.1.67), encoded by (mutT) or (nudB).
- Dihydroneopterin monophosphate + H2O → Dihydroneopterin + Phosphate in the cytosol. Dihydroneopterin monophosphate dephosphorylase (EC 3.6.1, 3.6.1.-), no gene assigned.
- Dihydroneopterin → 6-hydroxymethyl dihydropterin + Glycolaldehyde in the cytosol. dihydroneopterin aldolase, encoded by folB.
- 6-hydroxymethyl dihydropterin + ATP → 6-hydroxymethyl-dihydropterin pyrophosphate + AMP + H+ in the cytosol. _6-hydroxymethyl-dihydropterin pyrophosphokinase (EC 2.7.6.3), encoded by folK.
- ATP + H+ + Pantetheine 4'-phosphate → Dephospho-CoA + Diphosphate in the cytosol. pantetheine-phosphate adenylyltransferase (EC 2.7.7.3), encoded by coaD.
- ATP + Dephospho-CoA → ADP + CoA + H+ in the cytosol. dephospho-CoA kinase (EC 2.7.1.24), no gene assigned.
- ATP + 1-deoxy-D-xylulose → ADP + 1-deoxy-D-xylulose 5-phosphate + H+ in the cytosol. _1-Deoxy-D-xylulose kinase (EC 2.7.1), encoded by xylB.
- 1-deoxy-D-xylulose 5-phosphate + H+ + NADPH → 2-C-methyl-D-erythritol 4-phosphate + NADP+ in the cytosol. _1-deoxy-D-xylulose reductoisomerase (EC 1.1.1.267), encoded by dxr.
- 2-C-methyl-D-erythritol 4-phosphate + CTP + H+ → 4-(cytidine 5'-diphospho)-2-C-methyl-D-erythritol + Diphosphate in the cytosol. _2-C-methyl-D-erythritol 4-phosphate cytidylyltransferase (EC 2.7.7.60), encoded by ispD.
- 4-(cytidine 5'-diphospho)-2-C-methyl-D-erythritol + ATP → 2-phospho-4-(cytidine 5'-diphospho)-2-C-methyl-D-erythritol + ADP + H+ in the cytosol. _4-(cytidine 5'-diphospho)-2-C-methyl-D-erythritol kinase (EC 2.7.1.148), encoded by ispE.
- 2-phospho-4-(cytidine 5'-diphospho)-2-C-methyl-D-erythritol → 2-C-methyl-D-erythritol 2,4-cyclodiphosphate + CMP in the cytosol. _2-C-methyl-D-erythritol 2,4-cyclodiphosphate synthase (EC 4.6.1.12), encoded by ispF.
- 2-C-methyl-D-erythritol 2,4-cyclodiphosphate + H+ → 1-hydroxy-2-methyl-2-(E)-butenyl 4-diphosphate + H2O in the cytosol. _2C-methyl-D-erythritol 2,4 cyclodiphosphate dehydratase, encoded by ispG.
- H+ + 1-hydroxy-2-methyl-2-(E)-butenyl 4-diphosphate + NADH → Dimethylallyl diphosphate + H2O + NAD+ in the cytosol. _1-hydroxy-2-methyl-2-(E)-butenyl 4-diphosphate reductase (dmpp) (EC 1.17.1.2), encoded by ispH.
- Dimethylallyl diphosphate + Isopentenyl diphosphate → Geranyl diphosphate + Diphosphate in the cytosol. dimethylallyltranstransferase (EC 2.5.1.1), encoded by ispA.
- Geranyl diphosphate + Isopentenyl diphosphate → Farnesyl diphosphate + Diphosphate in the cytosol. geranyltranstransferase (EC 2.5.1.10), encoded by ispA.
- Farnesyl diphosphate + 5 Isopentenyl diphosphate → all-trans-Octaprenyl diphosphate + 5 Diphosphate in the cytosol. Octaprenyl pyrophosphate synthase (EC 2.5.1.90), encoded by ispB.
- Farnesyl diphosphate + 8 Isopentenyl diphosphate → 8 Diphosphate + Undecaprenyl diphosphate in the cytosol. Undecaprenyl diphosphate synthase (EC 2.5.1, 2.5.1.31, 2.5.1.), encoded by ispU.
- H+ + 1-hydroxy-2-methyl-2-(E)-butenyl 4-diphosphate + NADH → H2O + Isopentenyl diphosphate + NAD+ in the cytosol. _1-hydroxy-2-methyl-2-(E)-butenyl 4-diphosphate reductase (ipdp) (EC 1.17.1.2), encoded by ispH.
- ATP + L-Cysteine + 1-deoxy-D-xylulose 5-phosphate + L-Tyrosine → 4-Hydroxy-benzyl alcohol + 4-Methyl-5-(2-phosphoethyl)-thiazole + L-Alanine + AMP + CO2 + H+ + H2O + Diphosphate in the cytosol. thiazole phosphate synthesis, encoded by (thiG and thiH) and (thiS) and (thiI) and (thiF) and (iscS).